One subsystem of AGORA2 Lactobacillus crispatus ST1, a genome-scale metabolic model of Lactobacillus crispatus ST1, version 2.01: 18 reactions and 3 genes.
Reactions are grouped by the subsystem they have in other AGORA2 strains.

reaction | equation | compartment | EC | gene rule | PMID
Hydrolysis of L-alanyl-L-aspartate | L-alanyl-L-aspartate + H2O ⇌ L-alanine + L-aspartate | cytoplasm | 3.4.11.23 | LCRIS_RS03290 or LCRIS_RS07110 or LCRIS_RS06710 | -
Hydrolysis of L-alanyl-L-glutamine | L-alanyl-L-glutamine + H2O ⇌ L-alanine + L-glutamine | cytoplasm | 3.4.11.23 | LCRIS_RS03290 or LCRIS_RS07110 or LCRIS_RS06710 | -
Hydrolysis of L-alanyl-L-glutamate | L-alanyl-L-glutamate + H2O ⇌ L-alanine + L-glutamate | cytoplasm | 3.4.11.23 | LCRIS_RS03290 or LCRIS_RS06710 or LCRIS_RS07110 | -
Hydrolysis of L-alanylglycine | L-alanylglycine + H2O ⇌ L-alanine + Glycine | cytoplasm | 3.4.11.23 | LCRIS_RS03290 or LCRIS_RS07110 or LCRIS_RS06710 | -
Hydrolysis of L-alanyl-L-histidine | L-alanyl-L-histidine + H2O ⇌ L-alanine + L-histidine | cytoplasm | 3.4.11.23 | LCRIS_RS03290 or LCRIS_RS06710 or LCRIS_RS07110 | -
Hydrolysis of L-alanyl-L-leucine | L-alanyl-L-leucine + H2O ⇌ L-alanine + L-leucine | cytoplasm | 3.4.11.23 | LCRIS_RS03290 or LCRIS_RS06710 or LCRIS_RS07110 | -
Hydrolysis of L-alanyl-L-threonine | L-alanyl-L-threonine + H2O ⇌ L-alanine + L-threonine | cytoplasm | 3.4.11.23 | LCRIS_RS03290 or LCRIS_RS06710 or LCRIS_RS07110 | -
Hydrolysis of L-methionyl-L-alanine | H2O + L-methionyl-L-alanine ⇌ L-alanine + L-methionine | cytoplasm | 3.4.11.23 | LCRIS_RS03290 or LCRIS_RS07110 or LCRIS_RS06710 | -
Hydrolysis of Glycyl-L-methionine | Glycyl-L-methionine + H2O ⇌ Glycine + L-methionine | cytoplasm | 3.4.11.23 | LCRIS_RS03290 or LCRIS_RS06710 or LCRIS_RS07110 | -
Hydrolysis of Glycyl-L-asparagine | Glycyl-L-asparagine + H2O ⇌ L-asparagine + Glycine | cytoplasm | 3.4.11.23 | LCRIS_RS03290 or LCRIS_RS07110 or LCRIS_RS06710 | -
Hydrolysis of Glycyl-L-aspartate | Glycyl-L-aspartate + H2O ⇌ L-aspartate + Glycine | cytoplasm | 3.4.11.23 | LCRIS_RS03290 or LCRIS_RS07110 or LCRIS_RS06710 | -
Hydrolysis of Glycyl-L-glutamine | Glycyl-L-glutamine + H2O ⇌ L-glutamine + Glycine | cytoplasm | 3.4.11.23 | LCRIS_RS03290 or LCRIS_RS06710 or LCRIS_RS07110 | -
Hydrolysis of Glycyl-L-glutamate | Glycyl-L-glutamate + H2O ⇌ L-glutamate + Glycine | cytoplasm | 3.4.11.23 | LCRIS_RS03290 or LCRIS_RS06710 or LCRIS_RS07110 | -
Hydrolysis of Glycylleucine | Glycylleucine + H2O ⇌ Glycine + L-leucine | cytoplasm | 3.4.11.2 | LCRIS_RS03290 or LCRIS_RS07110 or LCRIS_RS06710 | -
Hydrolysis of Glycylphenylalanine | Glycylphenylalanine + H2O ⇌ Glycine + L-phenylalanine | cytoplasm | 3.4.11.2 | LCRIS_RS03290 or LCRIS_RS07110 or LCRIS_RS06710 | -
Hydrolysis of Prolylglycine | Glycylproline + H2O ⇌ Glycine + L-proline | cytoplasm | 3.4.13.18 | LCRIS_RS03290 or LCRIS_RS06710 or LCRIS_RS07110 | -
Hydrolysis of Glycyl-L-tyrosine | Glycyl-L-tyrosine + H2O ⇌ Glycine + L-tyrosine | cytoplasm | 3.4.11.23 | LCRIS_RS03290 or LCRIS_RS07110 or LCRIS_RS06710 | -
Gly-Cys aminopeptidase | Gly-Cys + H2O → L-cysteine + Glycine | cytoplasm | - | LCRIS_RS03290 or LCRIS_RS06710 or LCRIS_RS07110 | -

Genes: LCRIS_RS03290, LCRIS_RS07110, LCRIS_RS06710

Subsystem: Peptide metabolism